Teichoic acid biosynthesis - Mycobacterium canettii CIPT 140070008
KEGG pathway mcv00552
Organism: Mycobacterium canettii CIPT 140070008 (Prokaryotes > Bacteria > Actinomycetota > Mycobacterium)
Derived from the reference map by orthology, which does not show that the pathway is active here.
Class: Metabolism > Glycan biosynthesis and metabolism

[Reactions]
* di-trans,poly-cis-Undecaprenyl diphosphate => di-trans,poly-cis-Undecaprenyl phosphate. di-trans,poly-cis-Undecaprenyl diphosphate + H2O <=> di-trans,poly-cis-Undecaprenyl phosphate + Orthophosphate (R05627, EC 3.6.1.27). Catalysed by undecaprenyl-diphosphatase: BN43_31354.
* UDP-N-acetyl-D-glucosamine + di-trans,poly-cis-Undecaprenyl phosphate => N-Acetyl-alpha-D-glucosaminyl-diphospho-ditrans,octacis-undecaprenol. UDP-N-acetyl-D-glucosamine + di-trans,poly-cis-Undecaprenyl phosphate <=> N-Acetyl-alpha-D-glucosaminyl-diphospho-ditrans,octacis-undecaprenol + UMP (R12859, EC 2.7.8.33). Catalysed by UDP-GlcNAc:undecaprenyl-phosphate/decaprenyl-phosphate GlcNAc-1-phosphate transferase: rfe (BN43_30390).
